One subsystem of Clostridium difficile R20291 (klfurtado/2024_Cdiff_Mucus_Paper), a genome-scale metabolic model of Clostridioides difficile R20291: 13 reactions and 10 genes.
The model file names no subsystems; reactions are grouped by the subsystem or pathway that their identifiers have in BiGG, VMH, KEGG or MetaCyc, so a group may be only a fragment of its pathway.

reaction | equation | compartment | EC | gene rule | PMID
ATP:AMP phosphotransferase | ATP + AMP + H+ → 2 ADP | cytosol | 2.7.4.3 | 645463.3.peg.102 | -
2'-Deoxyguanosine 5'-triphosphate:oxydized-thioredoxin 2'-oxidoreductase | GTP + trdrd → H2O + dGTP + trdox | cytosol | 1.17.4.2 | 645463.3.peg.120 | -
AMP:diphosphate phospho-D-ribosyltransferase | PPi + AMP + H+ → PRPP + Adenine | cytosol | 2.4.2.7, 2.4.2.8 | 645463.3.peg.2794 | -
5-phosphoribosylamine:diphosphate phospho-alpha-D-ribosyltransferase (glutamate-amidating) | H2O + L-Glutamine + PRPP → PPi + L-Glutamate + H+ + 5-Phosphoribosylamine | cytosol | 2.4.2.14 | 645463.3.peg.231 | -
5-Phospho-D-ribosylamine:glycine ligase (ADP-forming) | ATP + Glycine + 5-Phosphoribosylamine → ADP + Phosphate + H+ + GAR | cytosol | 6.3.4.13 | 645463.3.peg.235 | -
Adenine aminohydrolase | H2O + H+ + Adenine → NH3 + HYXN | cytosol | 3.5.4.2 | 645463.3.peg.1830 | -
hypoxanthine:NAD+ oxidoreductase | H2O + NAD + HYXN → NADH + H+ + XAN | cytosol | 1.17.1.4 | - | -
Xanthosine:orthophosphate ribosyltransferase | XAN + Ribose 1-phosphate → Phosphate + Xanthosine | cytosol | 2.4.2.-, 2.4.2.1 | 645463.3.peg.1129 | -
Adenosine:phosphate alpha-D-ribosyltransferase | Adenine + Ribose 1-phosphate → Phosphate + Adenosine | cytosol | 2.4.2.1 | 645463.3.peg.1129 | -
ATP:adenosine 5'-phosphotransferase | ATP + Adenosine → ADP + AMP + H+ | cytosol | 2.7.1.20, 2.7.1.74 | 645463.3.peg.1032 | -
5'-Phosphoribosylformylglycinamide:L-glutamine amido-ligase (ADP-forming) | H2O + ATP + L-Glutamine + N-Formyl-GAR → ADP + Phosphate + L-Glutamate + H+ + 5'-Phosphoribosylformylglycinamidine | cytosol | 6.3.5.3 | 645463.3.peg.236 and 645463.3.peg.236 | -
2-(Formamido)-N1-(5-phosphoribosyl)acetamidine cyclo-ligase (ADP-forming) | ATP + 5'-Phosphoribosylformylglycinamidine → ADP + Phosphate + H+ + AIR | cytosol | 6.3.3.1 | 645463.3.peg.232 or 645463.3.peg.232 | -
2'-Deoxyadenosine 5'-triphosphate:oxydized-thioredoxin 2'-oxidoreductase | ATP + trdrd → H2O + dATP + trdox | cytosol | 1.17.4.2 | 645463.3.peg.120 | -

Subsystem: Purine metabolism